Toluene degradation in Thermincola carboxydiphila
Subsystem of Thermincola_ferriacetica (FreilichLab/Supplementary_methanogenesis), a genome-scale metabolic model of Thermincola carboxydiphila. It holds 9 reactions.
The model file names no subsystems; reactions are grouped by the subsystem or pathway that their identifiers have in BiGG, VMH, KEGG or MetaCyc, so a group may be only a fragment of its pathway.

reaction | equation | compartment | EC | gene rule | PMID
rxn00958_c0: 4-Hydroxybenzaldehyde:NADP+ oxidoreductase | p-Hydroxybenzaldehyde + NADP + H2O => NADPH + 4-Hydroxybenzoate + 2 H+ | cytosol_0 | 1.2.1.7 | - | -
rxn02539: toluene,NADH:oxygen oxidoreductase (1,2-hydroxylating) | H+ + Toluol + NADH + O2 => Toluene-cis-dihydrodiol + NAD | cytosol_0 | 1.14.12.11 | - | -
rxn02860: Toluene-cis-1,2-dihydrodiol:NAD+ oxidoreductase | Toluene-cis-dihydrodiol + NAD => H+ + NADH + 3-Methylcatechol | cytosol_0 | 1.3.1.19 | - | -
rxn03877: Benzylsuccinate fumarate-lyase | Toluol + Fumarate => Benzylsuccinate | cytosol_0 | 4.1.99.11 | - | -
rxn03868 | Succinyl-CoA + Benzylsuccinate => Succinate + Benzylsuccinyl-CoA | cytosol_0 | 2.8.3.15 | - | -
rxn06940: (R)-benzylsuccinyl-CoA:electron transfer flavoprotein oxidoreductase | Benzylsuccinyl-CoA + 2 Electron-transferring flavoprotein => 2 Reduced electron-transferring flavoprotein + E-Phenylitaconyl-CoA + 2 H+ | cytosol_0 | 1.3.8.3, 1.3.99.21 | - | -
rxn03878 | E-Phenylitaconyl-CoA + H2O => (Hydroxymethylphenyl)succinyl-CoA | cytosol_0 | 4.2.1.- | - | -
rxn03860: (3S)-3-Hydroxyacyl-CoA:NAD+ oxidoreductase | (Hydroxymethylphenyl)succinyl-CoA + NAD => H+ + Benzoylsuccinyl-CoA + NADH | cytosol_0 | 1.1.1.35 | - | -
rxn03867 | CoA + Benzoylsuccinyl-CoA => Succinyl-CoA + Benzoyl-CoA | cytosol_0 | 2.3.1.-, 2.3.1.M17 | - | -